Pathway: Sulfur cycle - Prochlorococcus marinus MIT 9215
KEGG pathway pmh01320
Organism: Prochlorococcus marinus MIT 9215 (Prokaryotes > Bacteria > Cyanobacteriota > Prochlorococcus)
Derived from the reference map by orthology, which does not show that the pathway is active here.
Class: Pathway map

[Assimilatory sulfate reduction, sulfate => H2S (module M00176, complete in this genome)]
1) Sulfate => Adenylyl sulfate. ATP + Sulfate <=> Diphosphate + Adenylyl sulfate (R00529, EC 2.7.7.4). Catalysed by sulfate adenylyltransferase: met3 (P9215_02491).
2) Adenylyl sulfate => 3'-Phosphoadenylyl sulfate. ATP + Adenylyl sulfate <=> ADP + 3'-Phosphoadenylyl sulfate (R00509, EC 2.7.1.25). Catalysed by adenylylsulfate kinase: cysC (P9215_01841).
3) 3'-Phosphoadenylyl sulfate => Sulfite. Thioredoxin + 3'-Phosphoadenylyl sulfate <=> Thioredoxin disulfide + Sulfite + Adenosine 3',5'-bisphosphate (R02021, EC 1.8.4.8). Catalysed by phosphoadenosine phosphosulfate reductase: cysH (P9215_00941).
4) Sulfite => Hydrogen sulfide. Hydrogen sulfide + 6 Oxidized ferredoxin + 3 H2O <=> Sulfite + 6 Reduced ferredoxin + 6 H+ (R00859, EC 1.8.7.1). Catalysed by sulfite reductase (ferredoxin): sir (P9215_08521).

[Further reactions]
* Hydrogen sulfide => L-Cysteine. O-Acetyl-L-serine + Hydrogen sulfide <=> L-Cysteine + Acetate (R00897, EC 2.5.1.47). Catalysed by cysteine synthase: cysK (P9215_01411), cysK (P9215_04831).

[Modules complete in this genome]
* Cysteine biosynthesis, serine => cysteine (M00021)
* Assimilatory sulfate reduction, sulfate => H2S (M00176)
